Pathway: Carbapenem biosynthesis - Corynebacterium pseudotuberculosis 258
KEGG pathway coe00332
Organism: Corynebacterium pseudotuberculosis 258 (Prokaryotes > Bacteria > Actinomycetota > Corynebacterium)
Genes are placed on KEGG's reference pathway by orthology. The organism may not use every step.
Class: Metabolism > Biosynthesis of other secondary metabolites

Carbapenems are broad-spectrum beta-lactam antibiotics, which are often considered as the antibiotics of last resort. A naturally occurring carbapenem, thienamycin, was first discovered in Streptomyces cattleya. This diagram shows how a simple carbapenem, carbapenem-3-carboxylate, is synthesized from malonyl-CoA and pyrroline-5-carboxylate. For structurally complex carbapenems, such as thienamycin, olivanic acid, epi-thienamycin and carbapenems of the OA-6129 group, uncertainty remains about the mechanism and timing for the inversion of the C-5 carbapenam bridgehead, the desaturation of the C-2/C-3 bond and the attachment of the C-2 and C-6 side chains.

## Reactions
  L-Glutamate => L-Glutamyl 5-phosphate. ATP + L-Glutamate <=> ADP + L-Glutamyl 5-phosphate (R00239, EC 2.7.2.11). Catalysed by glutamate 5-kinase: CP258_08080.
  L-Glutamyl 5-phosphate => L-Glutamate 5-semialdehyde. L-Glutamate 5-semialdehyde + Orthophosphate + NADP+ <=> L-Glutamyl 5-phosphate + NADPH + H+ (R03313, EC 1.2.1.41). Catalysed by glutamate-5-semialdehyde dehydrogenase: CP258_08060.
